One subsystem of Model Exported from COBRA Toolbox (emilpaulitz/PCM), a genome-scale metabolic model of an organism or community that the file does not name: 8 reactions and 4 genes.

1. prephenate hydro-lyase (decarboxylating; phenylpyruvate-forming), EC 4.2.1.91
   H+, proton + Prephenate → H2O, water + Phenylpyruvate + CO2, carbon dioxide  (chloroplast)
   Genes: ATTsu_0_1G17090

2. prephenate hydro-lyase (decarboxylating; phenylpyruvate-forming) (reversible), EC 4.2.1.91
   H2O, water + Phenylpyruvate + CO2, carbon dioxide → H+, proton + Prephenate  (chloroplast)
   Genes: ATTsu_0_1G17090

3. prephenate hydro-lyase (decarboxylating; phenylpyruvate-forming), EC 4.2.1.91
   H+, proton + Prephenate → H2O, water + Phenylpyruvate + CO2, carbon dioxide  (chloroplast)
   Genes: ATTsu_0_2G27260

4. prephenate hydro-lyase (decarboxylating; phenylpyruvate-forming) (reversible), EC 4.2.1.91
   H2O, water + Phenylpyruvate + CO2, carbon dioxide → H+, proton + Prephenate  (chloroplast)
   Genes: ATTsu_0_2G27260

5. prephenate hydro-lyase (decarboxylating; phenylpyruvate-forming), EC 4.2.1.91
   H+, proton + Prephenate → H2O, water + Phenylpyruvate + CO2, carbon dioxide  (chloroplast)
   Genes: ATTsu_0_3G17000

6. prephenate hydro-lyase (decarboxylating; phenylpyruvate-forming) (reversible), EC 4.2.1.91
   H2O, water + Phenylpyruvate + CO2, carbon dioxide → H+, proton + Prephenate  (chloroplast)
   Genes: ATTsu_0_3G17000

7. prephenate hydro-lyase (decarboxylating; phenylpyruvate-forming), EC 4.2.1.91
   H+, proton + Prephenate → H2O, water + Phenylpyruvate + CO2, carbon dioxide  (chloroplast)
   Genes: ATTsu_0_5G29530

8. prephenate hydro-lyase (decarboxylating; phenylpyruvate-forming) (reversible), EC 4.2.1.91
   H2O, water + Phenylpyruvate + CO2, carbon dioxide → H+, proton + Prephenate  (chloroplast)
   Genes: ATTsu_0_5G29530

Genes: ATTsu_0_1G17090, ATTsu_0_2G27260, ATTsu_0_3G17000, ATTsu_0_5G29530

Subsystem: MetaCyc:L-phenylalanine biosynthesis III (cytosolic, plants)